Murein Biosynthesis in an organism or community that the file does not name
Subsystem of E. coli iJR904 (bioasp/meneco-pp), a genome-scale metabolic model of an organism or community that the file does not name. It holds 8 reactions.
The model file names no subsystems; reactions are grouped by the subsystem or pathway that their identifiers have in BiGG, VMH, KEGG or MetaCyc, so a group may be only a fragment of its pathway.

1. Murein crosslinking transpeptidase 1A:(A2pm->D-ala) (periplasm) (MCTP1App)
   Two linked disacharide pentapeptide murein units (uncrosslinked, middle of chain) -> Two disacharide linked murein units, pentapeptide crosslinked tetrapeptide (A2pm->D-ala) (middle of chain) + ala-D  (periplasm)

2. Murein D,D-carboxypeptidase (murein5px4p) (periplasm) (MDDCP1pp), EC 3.4.16.4
   H2O + Two disacharide linked murein units, pentapeptide crosslinked tetrapeptide (A2pm->D-ala) (middle of chain) -> Two disacharide linked murein units, tetrapeptide corsslinked tetrapeptide (A2pm->D-ala) (middle of chain) + ala-D  (periplasm)

3. Murein D,D-carboxypeptidase (murein5px4px4p) (periplasm) (MDDCP2pp), EC 3.4.16.4
   H2O + Three disacharide linked murein units (pentapeptide crosslinked tetrapeptide (A2pm->D-ala) tetrapeptide corsslinked tetrapeptide (A2pm->D-ala)) (middle of chain) -> Three disacharide linked murein units (tetrapeptide crosslinked tetrapeptide (A2pm->D-ala) & tetrapeptide corsslinked tetrapeptide (A2pm->D-ala)) (middle of chain) + ala-D  (periplasm)

4. Murein D,D-carboxypeptidase (murein5p4p) (periplasm) (MDDCP4pp), EC 3.4.16.4
   H2O + Two linked disacharide pentapeptide and tetrapeptide murein units (uncrosslinked, middle of chain) -> Two linked disacharide tetrapeptide murein units (uncrosslinked, middle of chain) + ala-D  (periplasm)

5. Murein L,D-carboxypeptidase (murein4p4p) (periplasm) (MLDCP1Bpp), EC 3.4.17.13
   H2O + Two linked disacharide tetrapeptide murein units (uncrosslinked, middle of chain) -> Two linked disacharide tetrapeptide and tripeptide murein units (uncrosslinked, middle of chain) + ala-D  (periplasm)

6. Murein L,D-carboxypeptidase (murein5p5p) (periplasm) (MLDCP2App), EC 3.4.17.13
   H2O + Two linked disacharide pentapeptide murein units (uncrosslinked, middle of chain) -> D-Alanyl-D-alanine + Two linked disacharide pentapeptide and tripeptide murein units (uncrosslinked, middle of chain)  (periplasm)

7. Murein D,D-carboxypeptidase (murein5p3p) (periplasm) (MDDCP5pp), EC 3.4.16.4
   H2O + Two linked disacharide pentapeptide and tripeptide murein units (uncrosslinked, middle of chain) -> Two linked disacharide tetrapeptide and tripeptide murein units (uncrosslinked, middle of chain) + ala-D  (periplasm)

8. Murein L,D-carboxypeptidase (murein5px3p) (periplasm) (MLDCP3App), EC 3.4.17.13
   H2O + Two disacharide linked murein units, pentapeptide corsslinked tripeptide (A2pm->A2pm) (middle of chain) -> D-Alanyl-D-alanine + Two disacharide linked murein units, tripeptide crosslinked tripeptide (A2pm->A2pm) (middle of chain)  (periplasm)